A KEGG organism pathway
Organism: Methanosarcina mazei S-6 (Prokaryotes > Archaea > Methanobacteriota > Methanosarcina)
Projected from a reference pathway through KEGG orthologs, so not all of it need apply to this organism.

Reaction sequence 1 (genes listed for only part of it):
1. 5-Phospho-alpha-D-ribose 1-diphosphate <=> 1-(5-Phospho-D-ribosyl)-ATP. 1-(5-Phospho-D-ribosyl)-ATP + Diphosphate <=> ATP + 5-Phospho-alpha-D-ribose 1-diphosphate (R01071, EC 2.4.2.17). Catalysed by ATP phosphoribosyltransferase: MSMAS_3165.
2. 1-(5-Phospho-D-ribosyl)-ATP => Phosphoribosyl-AMP. 1-(5-Phospho-D-ribosyl)-ATP + H2O <=> Phosphoribosyl-AMP + Diphosphate (R04035, EC 3.6.1.31). Catalysed by phosphoribosyl-ATP pyrophosphohydrolase: MSMAS_2327.
3. Phosphoribosyl-AMP => 5-(5-Phospho-D-ribosylaminoformimino)-1-(5-phosphoribosyl)-imidazole-4-carboxamide. Phosphoribosyl-AMP + H2O <=> 5-(5-Phospho-D-ribosylaminoformimino)-1-(5-phosphoribosyl)-imidazole-4-carboxamide (R04037, EC 3.5.4.19). Catalysed by phosphoribosyl-AMP cyclohydrolase: MSMAS_2662.
4. 5-(5-Phospho-D-ribosylaminoformimino)-1-(5-phosphoribosyl)-imidazole-4-carboxamide <=> N-(5'-Phospho-D-1'-ribulosylformimino)-5-amino-1-(5''-phospho-D-ribosyl)-4-imidazolecarboxamide (R04640, EC 5.3.1.16). Catalysed by phosphoribosylformimino-5-aminoimidazole carboxamide ribotide isomerase: MSMAS_0190, MSMAS_3164.
5. N-(5'-Phospho-D-1'-ribulosylformimino)-5-amino-1-(5''-phospho-D-ribosyl)-4-imidazolecarboxamide => D-erythro-1-(Imidazol-4-yl)glycerol 3-phosphate. N-(5'-Phospho-D-1'-ribulosylformimino)-5-amino-1-(5''-phospho-D-ribosyl)-4-imidazolecarboxamide + L-Glutamine <=> D-erythro-1-(Imidazol-4-yl)glycerol 3-phosphate + 1-(5'-Phosphoribosyl)-5-amino-4-imidazolecarboxamide + L-Glutamate (R04558, EC 4.3.2.10). Catalysed by imidazole glycerol-phosphate synthase subunit HisF: MSMAS_2970; imidazole glycerol-phosphate synthase subunit HisH: MSMAS_2654.
6. D-erythro-1-(Imidazol-4-yl)glycerol 3-phosphate => 3-(Imidazol-4-yl)-2-oxopropyl phosphate. D-erythro-1-(Imidazol-4-yl)glycerol 3-phosphate <=> 3-(Imidazol-4-yl)-2-oxopropyl phosphate + H2O (R03457, EC 4.2.1.19). Catalysed by imidazoleglycerol-phosphate dehydratase: MSMAS_3163.
7. 3-(Imidazol-4-yl)-2-oxopropyl phosphate <=> L-Histidinol phosphate. L-Histidinol phosphate + 2-Oxoglutarate <=> 3-(Imidazol-4-yl)-2-oxopropyl phosphate + L-Glutamate (R03243, EC 2.6.1.9). Catalysed by histidinol-phosphate aminotransferase: MSMAS_3258.
8. L-Histidinol phosphate => L-Histidinol. Reaction R03013. No gene is listed for this step.
9. L-Histidinol => L-Histidinal. L-Histidinol + NAD+ <=> L-Histidinal + NADH + H+ (R03012, EC 1.1.1.23). Catalysed by histidinol dehydrogenase: MSMAS_0879.
10. L-Histidinal => L-Histidine. L-Histidinal + H2O + NAD+ <=> L-Histidine + NADH + H+ (R01163, EC 1.1.1.23). Catalysed by histidinol dehydrogenase: MSMAS_0879.

Name of this pathway: Histidine metabolism - Methanosarcina mazei S-6
KEGG pathway mmj00340
Class: Metabolism > Amino acid metabolism
